R_reduced_model_CF_WT_P4_Bio143 (LewisLabUCSD/iCHO3K): NAD METABOLISM
Organism: an organism or community that the file does not name
41 reactions and 54 genes.

1. glyceraldehyde-3-phosphate dehydrogenase (NADH Repair) (GAPD2)
   h2o + NADH -> (R)-Nadhx(2-)  (mitochondrion)
   Genes: Gapdh

2. NAD(P)h_x epimerase (NAX1)
   (R)-Nadhx(2-) -> (6s)-6-beta-hydroxy-1,4,5,6-tetrahydronicotinamide-adenine dinucleotide  (mitochondrion)
   Genes: Naxe

3. NAD(P)h_x dehydratase (NAXE1)
   atp c10h12n5o13p3 + (6s)-6-beta-hydroxy-1,4,5,6-tetrahydronicotinamide-adenine dinucleotide -> H+ + NADH + adp c10h12n5o10p2 + phosphate  (mitochondrion)
   Genes: Naxd

4. glyceraldehyde-3-phosphate dehydrogenase (NADPH Repair) (GAPD3)
   h2o + NADPH -> (R)-Nadphx  (mitochondrion)
   Genes: Gapdh

5. NAD(P)h_x epimerase (NAX2)
   (R)-Nadphx -> (S)-Nadphx  (mitochondrion)
   Genes: Naxe

6. NAD(P)h_x dehydratase (NAXE2)
   atp c10h12n5o13p3 + (S)-Nadphx -> H+ + NADPH + adp c10h12n5o10p2 + phosphate  (mitochondrion)
   Genes: Naxd

7. NAD kinase, mitochondrial (NADKm), EC 2.7.1.23
   NAD+ + atp c10h12n5o13p3 -> H+ + NADP+ + adp c10h12n5o10p2  (mitochondrion)
   Genes: Nadk2

8. BiGGRxn81
   NAD+ + dgtp c10h12n5o13p3 <-> H+ + NADP+ + dgdp c10h12n5o10p2  (cytosol)
   Genes: Nadk2

9. BiGGRxn71
   h2o [mitochondrion] + NAD+ [mitochondrion] <-> H+ [mitochondrion] + adpribose c15h21n5o14p2 [cytosol] + nicotinamide [mitochondrion]
   Genes: Sirt4 or Sirt7 or Sirt3 or Sirt1 or Acer3 or Sirt5 or Sirt2 or Naaa

10. BiGGRxn72
   h2o + NADP+ <-> NAD+ + phosphate  (mitochondrion)
   Genes: Ctdspl2 or Inpp5f or LOC100758638 or Ptpdc1 or Pxylp1 or Sgpp2 or Sacm1l or Fig4 or Plpp6 or LOC107977536 or LOC107977589

11. Acid Phosphatase (HMR_4270)
   h2o + NADP+ -> NAD+ + phosphate  (cytosol)
   Genes: Noct or Acp3

12. NAD+:Protein-L-Arginine ADP-D-Ribosyltransferase (HMR_7623)
   NAD+ + protein-l-arginine -> H+ + protein-omega-n-(adenosine-5'-diphosphate-d-ribosyl)-l-arginine + nicotinamide  (cytosol)
   Genes: Sirt6 or Art4 or Art1 or Art5

13. NMN synthetase (NMNS), EC 2.4.2.12
   H+ + 5-phospho-alpha-d-ribose 1-diphosphate + nicotinamide -> diphosphate + nmn c11h14n2o8p  (cytosol)
   Genes: Nampt

14. 5-Nucleotidase (dTMP) (NTD5_a), EC 3.1.3.35, 3.1.3.5, 3.1.3.89
   h2o + nmn c11h14n2o8p -> phosphate + n ribosylnicotinamide c11h15n2o5  (cytosol)

15. purine-nucleoside phosphorylase (PNP), EC 2.4.2, 2.4.2.1
   phosphate + n ribosylnicotinamide c11h15n2o5 <-> H+ + alpha-d-ribose 1-phosphate + nicotinamide  (cytosol)
   Genes: Pnp

16. Nicotinamide N-methyltransferase (NNMT), EC 2.1.1.1
   s-adenosyl-l-methionine + nicotinamide -> s-adenosyl-l-homocysteine + 1 methylnicotinamide c7h9n2o  (cytosol)
   Genes: Nnmt

17. nucleotide phosphatase (NP1), EC 2.4.2.1
   H+ + alpha-d-ribose 1-phosphate + nicotinate -> phosphate + nicotinate d-ribonucleoside  (cytosol)
   Genes: Pnp

18. Nicotinate D-Ribonucleoside Kinase (NICRNS), EC 2.7.1.173
   atp c10h12n5o13p3 + nicotinate d-ribonucleoside -> H+ + adp c10h12n5o10p2 + nicotinate d-ribonucleotide  (cytosol)

19. nicotinate phosphoribosyltransferase (NACPRT)
   atp c10h12n5o13p3 + h2o + 5-phospho-alpha-d-ribose 1-diphosphate + nicotinate <-> diphosphate + phosphate + adp c10h12n5o10p2 + nicotinate d-ribonucleotide  (cytosol)
   Genes: Naprt

20. Nicotinate-Nucleotide Adenylyltransferase (NNATr), EC 2.7.7.1, 2.7.7.18
   atp c10h12n5o13p3 + H+ + nicotinate d-ribonucleotide -> diphosphate + deamino-nad+  (cytosol)
   Genes: Nmnat3 or Nmnat2 or Nmnat2 or Nmnat1

21. Deamino-NAD+ nucleotidohydrolase Nicotinate and nicotinamide metabolism EC:3.6.1.9 (DNADDP), EC 3.6.1.22
   h2o + deamino-nad+ -> amp c10h12n5o7p + 2 H+ + nicotinate d-ribonucleotide  (cytosol)
   Genes: Enpp1 or Enpp3

22. Nicotinate D-Ribonucleotide Phosphohydrolase (NT5C), EC 3.1.3.-, 3.1.3.5
   h2o + nicotinate d-ribonucleotide -> phosphate + nicotinate d-ribonucleoside  (cytosol)
   Genes: Nt5e or Nt5c2 or Nt5c1a or Nt5c or Nt5c1b or Nt5c3a

23. Nicotinate D-Ribonucleotide:Pyrophosphate Phosphoribosyltransferase (r0391)
   diphosphate + nicotinate d-ribonucleotide <-> H+ + 5-phospho-alpha-d-ribose 1-diphosphate + nicotinate  (cytosol)
   Genes: Naprt or Qprt

24. nicotinate-nucleotide diphosphorylase (carboxylating) (NNDPR), EC 2.4.2.19
   2 H+ + 5-phospho-alpha-d-ribose 1-diphosphate + quinolinic acid -> diphosphate + co2 + nicotinate d-ribonucleotide  (cytosol)
   Genes: Qprt

25. Deamido-NAD+:Ammonia Ligase (AMP-Forming) (HMR_4261)
   atp c10h12n5o13p3 + ammonium + deamino-nad+ -> amp c10h12n5o7p + H+ + diphosphate + NAD+  (cytosol)
   Genes: Nadsyn1

26. NAD synthase (glutamine-hydrolysing) (NADS2), EC 6.3.5.1
   atp c10h12n5o13p3 + h2o + l-glutamine + deamino-nad+ -> amp c10h12n5o7p + H+ + diphosphate + l-glutamate(1-) + NAD+  (cytosol)
   Genes: Nadsyn1

27. ribosylnicotinamide kinase (RNMK), EC 2.7.1.22
   atp c10h12n5o13p3 + n ribosylnicotinamide c11h15n2o5 -> H+ + adp c10h12n5o10p2 + nmn c11h14n2o8p  (cytosol)
   Genes: LOC100751894 or Nmrk2

28. Nicotinamide-Nucleotide Adenylyltransferase (NMNATr)
   atp c10h12n5o13p3 + H+ + nmn c11h14n2o8p <-> diphosphate + NAD+  (cytosol)
   Genes: Nmnat3 or Nmnat2 or Nmnat2

29. Nicotinamide-D-ribonucleotide amidohydrolase Nicotinate and nicotinamide metabolism EC:3.5.1.42 (r0527)
   h2o + nmn c11h14n2o8p -> ammonium + nicotinate d-ribonucleotide  (cytosol)

30. NAD+ Diphosphatase (NADDP), EC 3.6.1.22, 3.6.1.9
   h2o + NAD+ -> amp c10h12n5o7p + 2 H+ + nmn c11h14n2o8p  (cytosol)
   Genes: Nudt12

31. NAD kinase (NADK), EC 2.7.1.23
   atp c10h12n5o13p3 + NAD+ -> H+ + NADP+ + adp c10h12n5o10p2  (cytosol)
   Genes: Nadk

32. NAD nucleosidase (NADN), EC 3.2.2.5, 3.2.2.6, 3.5.1.-
   h2o + NAD+ -> H+ + adpribose c15h21n5o14p2 + nicotinamide  (cytosol)

33. NAD nucleosidase,extracellular (NADNe), EC 3.2.2.5, 3.2.2.6, 3.5.1.-
   h2o + NAD+ -> H+ + adpribose c15h21n5o14p2 + nicotinamide  (extracellular space)
   Genes: Cd38 or Bst1

34. NADP nucleosidase (NADPN), EC 3.2.2.6
   h2o + NADP+ -> H+ + adpribose 2'-phosphate + nicotinamide  (cytosol)
   Genes: Cd38 or Bst1

35. NADP nucleosidase,extracellular (NADPNe), EC 3.2.2.6
   h2o + NADP+ -> H+ + nicotinamide + adpribose 2'-phosphate  (extracellular space)
   Genes: Cd38 or Bst1

36. Nicotinamide-Nucleotide Adenylyltransferase, Mitochondrial (NMNATm), EC 2.7.7.1, 2.7.7.18
   H+ + atp c10h12n5o13p3 + nmn c11h14n2o8p -> NAD+ + diphosphate  (mitochondrion)
   Genes: Nmnat3

37. nicotinamide-nucleotide adenylyltransferase (NMNATn), EC 2.7.7.1, 2.7.7.18
   H+ + atp c10h12n5o13p3 + nmn c11h14n2o8p -> diphosphate + NAD+  (nucleus)
   Genes: Nmnat1 or Nmnat2

38. Nicotinate-Nucleotide Adenylyltransferase, Mitochondrial (NNATm), EC 2.7.7.1, 2.7.7.18
   H+ + atp c10h12n5o13p3 + nicotinate d-ribonucleotide -> diphosphate + deamino-nad+  (mitochondrion)
   Genes: Nmnat3

39. nicotinate-nucleotide adenylyltransferase (NNATn), EC 2.7.7.1, 2.7.7.18
   H+ + atp c10h12n5o13p3 + nicotinate d-ribonucleotide -> diphosphate + deamino-nad+  (nucleus)
   Genes: Nmnat1

40. Deamido-NAD+:Ammonia Ligase (AMP-Forming) (HMR_4278)
   atp c10h12n5o13p3 + deamino-nad+ + ammonium -> H+ + diphosphate + NAD+ + amp c10h12n5o7p  (nucleus)
   Genes: Nadsyn1

41. NAD(P) transhydrogenase (THD1m), EC 1.6.1.2, 1.6.1.5
   H+ [cytosol] + NADH [mitochondrion] + NADP+ [mitochondrion] -> H+ [mitochondrion] + NAD+ [mitochondrion] + NADPH [mitochondrion]
   Genes: Nnt or LOC100766566